One subsystem of 134 (SBRG/bigg_models), a genome-scale metabolic model of an organism or community that the file does not name: 201 reactions and 177 genes.

reaction | equation | compartment | EC | gene rule | PMID
3-hydroxycinnamate hydroxylase | H+ + 3-hydroxycinnamic acid + NADH + O2 -> NAD+ + H2O + 2,3-dihydroxicinnamic acid | cytosol | 1.14.13.127 | EcHS_A0411 | -
2,3-dihydroxycinnamate 1,2-dioxygenase | O2 + 2,3-dihydroxicinnamic acid -> H+ + 2-hydroxy-6-ketononatrienedioate | cytosol | 1.13.11.16 | EcHS_A0412 | -
2-hydroxy-6-ketononotrienedioate hydrolase | 2-hydroxy-6-ketononatrienedioate + H2O -> 2-Oxopent-4-enoate + Fumarate + H+ | cytosol | 3.7.1.14 | EcHS_A0413 | -
2-oxopent-4-enoate hydratase | H2O + 2-Oxopent-4-enoate -> 4-Hydroxy-2-oxopentanoate | cytosol | 4.2.1.80 | EcHS_A0414 | -
4-hydroxy-2-oxopentanoate aldolase | 4-Hydroxy-2-oxopentanoate -> Acetaldehyde + Pyruvate | cytosol | 4.1.2, 4.1.2.n4, 4.1.3.39 | EcHS_A0416 | -
Aldehyde dehydrogenase (acetaldehyde, NAD) | NAD+ + H2O + Acetaldehyde -> NADH + 2 H+ + Acetate | cytosol | 1.2.1.3, 1.2.1.5 | EcHS_A1415 | -
Aldehyde dehydrogenase (acetaldehyde, NADP) | Acetaldehyde + H2O + NADP+ -> NADPH + 2 H+ + Acetate | cytosol | 1.2.1.-, 1.2.1.4, 1.2.1.5 | EcHS_A3793 | -
2-dehydro-3-deoxy-6-phosphogalactonate aldolase | 2-Dehydro-3-deoxy-D-galactonate 6-phosphate <-> Pyruvate + Glyceraldehyde 3-phosphate | cytosol | 4.1.2.21, 4.1.2.55 | EcHS_A3905 | -
Tagatose-bisphosphate aldolase | D-Tagatose 1,6-biphosphate <-> Dihydroxyacetone phosphate + Glyceraldehyde 3-phosphate | cytosol | 4.1.2.40 | (EcHS_A3322 and EcHS_A3329) or (EcHS_A2231 and EcHS_A2232) | -
L-fuculose 1-phosphate aldolase | L-Fuculose 1-phosphate <-> Dihydroxyacetone phosphate + L-Lactaldehyde | cytosol | 4.1.2.17 | EcHS_A2876 or EcHS_A2944 | -
Glycerol-3-phosphate dehydrogenase (NADP) | Glycerol 3-phosphate + NADP+ <-> NADPH + Dihydroxyacetone phosphate + H+ | cytosol | 1.1.1.94 | EcHS_A3820 | -
Rhamnulose-1-phosphate aldolase | L-Rhamnulose 1-phosphate <-> Dihydroxyacetone phosphate + L-Lactaldehyde | cytosol | 4.1.2.19 | EcHS_A4130 | -
Lactaldehyde dehydrogenase | NAD+ + L-Lactaldehyde + H2O -> 2 H+ + L-Lactate + NADH | cytosol | 1.2.1.22 | EcHS_A1498 | -
Lacaldehyde reductase (S-propane-1,2-diol forming) | NADH + L-Lactaldehyde + H+ <-> NAD+ + (S)-Propane-1,2-diol | cytosol | 1.1.1.77 | EcHS_A2943 | -
Methylisocitrate lyase | methylisocitrate <-> Succinate + Pyruvate | cytosol | 4.1.3.30 | EcHS_A0397 | -
Propanoyl-CoA: succinate CoA-transferase | Succinate + Propanoyl-CoA -> Propionate (n-C3:0) + Succinyl-CoA | cytosol | 2.8.3.1 | EcHS_A3078 | -
Acetate-CoA ligase (ADP-forming) | ATP + Propionate (n-C3:0) + CoA -> ADP + Phosphate + Propanoyl-CoA | cytosol | 6.2.1.13 | EcHS_A4314 | -
2-methylcitrate synthase | Oxaloacetate + H2O + Propanoyl-CoA -> H+ + CoA + 2-Methylcitrate | cytosol | 2.3.3.5 | EcHS_A0398 | -
2-methylcitrate dehydratase | 2-Methylcitrate -> H2O + cis-2-Methylaconitate | cytosol | 4.2.1.79 | EcHS_A0399 | -
2-methylisocitrate dehydratase | H2O + cis-2-Methylaconitate <-> methylisocitrate | cytosol | 4.2.1.99 | EcHS_A0122 | -
Phosphate acetyltransferase | Phosphate + Propanoyl-CoA -> Propanoyl phosphate + CoA | cytosol | 2.3.1.222, 2.3.1.8 | EcHS_A2447 | -
Propionate kinase | ADP + Propanoyl phosphate <-> Propionate (n-C3:0) + ATP | cytosol | 2.7.2.15 | EcHS_A3303 | -
Methylmalonyl-CoA mutase | Succinyl-CoA -> (S)-Methylmalonyl-CoA | cytosol | - | EcHS_A3075 | -
Methylmalonyl-CoA decarboxylase | H+ + (S)-Methylmalonyl-CoA -> CO2 + Propanoyl-CoA | cytosol | 4.1.1.41, 4.1.1.9 | EcHS_A3077 | -
Methylmalonyl-CoA mutase | Succinyl-CoA -> R Methylmalonyl CoA | cytosol | 5.4.99.2 | EcHS_A3075 | -
3-(3-hydroxy-phenyl)propionate hydroxylase | NADH + H+ + 3-(3-hydroxy-phenyl)propionate + O2 -> NAD+ + H2O + 3-(2,3-Dihydroxyphenyl)propanoate | cytosol | 1.14.13.127 | EcHS_A0411 | -
2,3-dihydroxypheylpropionate 1,2-dioxygenase | O2 + 3-(2,3-Dihydroxyphenyl)propanoate -> H+ + 2-Hydroxy-6-oxonona-2,4-diene-1,9-dioate | cytosol | 1.13.11.16 | EcHS_A0412 | -
2-hydroxy-6-ketonona-2,4-dienedioic acid hydrolase | H2O + 2-Hydroxy-6-oxonona-2,4-diene-1,9-dioate -> Succinate + 2-Oxopent-4-enoate + H+ | cytosol | 3.7.1.14 | EcHS_A0413 | -
Arabinose-5-phosphate isomerase | D-Ribulose 5-phosphate <-> D-Arabinose 5-phosphate | cytosol | 5.3.1.13 | EcHS_A3390 or EcHS_A2844 | -
Alpha-amylase | 1,4-alpha-D-glucan -> Maltohexaose | cytosol | - | EcHS_A2027 | -
Amylomaltase (maltohexaose) | Maltose + Maltohexaose -> Maltoheptaose + D-Glucose | cytosol | 2.4.1.25 | EcHS_A3614 | -
D-glucose O-acetyltransferase | D-Glucose + Acetyl-CoA <-> CoA + 6-Acetyl-D-glucose | cytosol | 2.3.1.79 | EcHS_A0535 | -
Xylose isomerase | D-Glucose <-> D-Fructose | cytosol | 5.3.1.5 | EcHS_A3768 | -
Hexokinase (D-fructose:ATP) | ATP + D-Fructose -> ADP + H+ + D-Fructose 6-phosphate | cytosol | 2.7.1.1, 2.7.1.4 | EcHS_A0462 | -
D-fructose 6-phosphate phosphatase | H2O + D-Fructose 6-phosphate -> D-Fructose + Phosphate | cytosol | - | EcHS_A0880 | -
Mannitol-1-phosphate 5-dehydrogenase | NAD+ + D-Mannitol 1-phosphate <-> D-Fructose 6-phosphate + NADH + H+ | cytosol | 1.1.1.17 | EcHS_A3807 | -
Mannose-6-phosphate isomerase | D-Mannose 6-phosphate <-> D-Fructose 6-phosphate | cytosol | 5.3.1.8 | EcHS_A1688 | -
Sorbitol-6-phosphate dehydrogenase | NAD+ + D-Sorbitol 6-phosphate <-> D-Fructose 6-phosphate + NADH + H+ | cytosol | 1.1.1.140 | EcHS_A2841 | -
Maltodextrin glucosidase (maltoheptaose) | Maltoheptaose + H2O -> D-Glucose + Maltohexaose | cytosol | 3.2.1.20 | EcHS_A0473 | -
Maltodextrin glucosidase (maltohexaose) | Maltohexaose + H2O -> D-Glucose + Maltopentaose | cytosol | 3.2.1.20 | EcHS_A0473 | -
Amylomaltase (maltopentaose) | Maltose + Maltopentaose -> Maltohexaose + D-Glucose | cytosol | 2.4.1.25 | EcHS_A3614 | -
Maltodextrin phosphorylase (maltohexaose) | Maltohexaose + Phosphate <-> Maltopentaose + D-Glucose 1-phosphate | cytosol | 2.4.1.1 | EcHS_A3615 | -
Maltodextrin phosphorylase (maltopentaose) | Phosphate + Maltopentaose <-> Maltotetraose + D-Glucose 1-phosphate | cytosol | 2.4.1.1 | EcHS_A3615 | -
Maltodextrin phosphorylase (maltoheptaose) | Maltoheptaose + Phosphate <-> Maltohexaose + D-Glucose 1-phosphate | cytosol | 2.4.1.1 | EcHS_A3615 | -
Phosphoglucomutase | D-Glucose 1-phosphate <-> D-Glucose 6-phosphate | cytosol | 5.4.2.2, 5.4.2.5, 5.4.2.8 | EcHS_A2826 or EcHS_A0735 | -
Fructoselysine phosphate deglycase | fructoselysine Phosphate + H2O <-> L-Lysine + D-Glucose 6-phosphate | cytosol | - | EcHS_A3567 | -
Alpha,alpha-trehalose-phosphate synthase (UDP-forming) | UDPglucose + D-Glucose 6-phosphate -> UDP + alpha,alpha'-Trehalose 6-phosphate + H+ | cytosol | 2.4.1.15 | EcHS_A1993 | -
Trehalose-6-phosphate hydrolase | alpha,alpha'-Trehalose 6-phosphate + H2O -> D-Glucose 6-phosphate + D-Glucose | cytosol | 3.2.1.122, 3.2.1.93 | EcHS_A4493 | -
Trehalose-phosphatase | H2O + alpha,alpha'-Trehalose 6-phosphate -> Trehalose + Phosphate | cytosol | 3.1.3.12 | EcHS_A1994 | -
Alpha,alpha-trehalase | H2O + Trehalose -> 2 D-Glucose | cytosol | 3.2.1.28 | EcHS_A3722 | -
UDPglucose--hexose-1-phosphate uridylyltransferase | alpha-D-Galactose 1-phosphate + UDPglucose <-> UDPgalactose + D-Glucose 1-phosphate | cytosol | 2.7.7.12 | EcHS_A0812 | -
UDPglucose 4-epimerase | UDPglucose <-> UDPgalactose | cytosol | 5.1.3.2 | EcHS_A0813 | -
Amylomaltase (maltotetraose) | Maltose + Maltotetraose -> Maltopentaose + D-Glucose | cytosol | 2.4.1.25 | EcHS_A3614 | -
Maltodextrin glucosidase (maltopentaose) | H2O + Maltopentaose -> Maltotetraose + D-Glucose | cytosol | 3.2.1.20, 3.2.1.74 | EcHS_A0473 | -
Maltodextrin glucosidase (maltotetraose) | H2O + Maltotetraose -> Maltotriose + D-Glucose | cytosol | - | EcHS_A0473 | -
Amylomaltase (maltotriose) | Maltose + Maltotriose -> D-Glucose + Maltotetraose | cytosol | 2.4.1.25 | EcHS_A3614 | -
Maltodextrin glucosidase (maltotriose) | H2O + Maltotriose -> D-Glucose + Maltose | cytosol | 3.2.1.20 | EcHS_A0473 | -
Maltose O-acetyltransferase | Acetyl-CoA + Maltose <-> CoA + Acetyl-maltose | cytosol | 2.3.1.79 | EcHS_A0535 | -
Alpha-amylase (periplasm) | 1,4-alpha-D-glucan -> Maltohexaose | periplasm | - | EcHS_A3774 | -
Arbutin 6-phosphate glucohydrolase | Arbutin 6-phosphate + H2O -> Hydroquinone + D-Glucose 6-phosphate | cytosol | 3.2.1.86 | EcHS_A3060 | -
N-acetylmuramate 6-phosphate hydrolase | N-acetylmuramate 6-phosphate + H2O -> N-Acetyl-D-glucosamine 6-phosphate + D-Lactate | cytosol | 4.2.1.126 | EcHS_A2564 | -
N-acetylglucosamine-6-phosphate deacetylase | N-Acetyl-D-glucosamine 6-phosphate + H2O -> Acetate + D-Glucosamine 6-phosphate | cytosol | 3.5.1.25 | EcHS_A0721 | -
Glucosamine-6-phosphate deaminase | H2O + D-Glucosamine 6-phosphate -> D-Fructose 6-phosphate + Ammonium | cytosol | 3.5.99.6 | EcHS_A0722 | -
N-acetylmannosamine 6-phosphate epimerase | N-Acetyl-D-mannosamine 6-phosphate <-> N-Acetyl-D-glucosamine 6-phosphate | cytosol | 5.1.3.9 | EcHS_A3411 | -
N-Acetylneuraminate lyase | N-Acetylneuraminate -> Pyruvate + N-Acetyl-D-mannosamine | cytosol | 4.1.3.3 | EcHS_A3413 | -
N-acetyl-D-mannosamine kinase | N-Acetyl-D-mannosamine + ATP -> H+ + ADP + N-Acetyl-D-mannosamine 6-phosphate | cytosol | 2.7.1.60 | EcHS_A3410 | -
Adenosine hydrolase | Adenosine + H2O -> Adenine + D-Ribose | cytosol | 3.2.2.1, 3.2.2.7, 3.2.2.8 | EcHS_A0032 | -
Ribokinase | ATP + D-Ribose -> ADP + alpha-D-Ribose 5-phosphate + H+ | cytosol | 2.7.1.15 | EcHS_A3968 | -
Phosphopentomutase | alpha-D-Ribose 1-phosphate <-> alpha-D-Ribose 5-phosphate | cytosol | 5.4.2, 5.4.2.2, 5.4.2.7 | EcHS_A3575 or EcHS_A4618 | -
Ribose 5-phosphate phosphatase | H2O + alpha-D-Ribose 5-phosphate -> Phosphate + D-Ribose | cytosol | - | EcHS_A0880 | -
Alcohol dehydrogenase (glycerol) | D-Glyceraldehyde + NADH + H+ <-> NAD+ + Glycerol | cytosol | 1.1.1.21, 1.1.1.72 | EcHS_A0421 | -
Glycerol dehydrogenase | NAD+ + Glycerol -> Dihydroxyacetone + H+ + NADH | cytosol | 1.1.1.6 | EcHS_A4180 | -
Dihydroxyacetone phosphotransferase | Dihydroxyacetone + Phosphoenolpyruvate -> Dihydroxyacetone phosphate + Pyruvate | cytosol | 2.7.1.121 | EcHS_A1304 and EcHS_A1303 and EcHS_A1302 and EcHS_A2550 and EcHS_A2551 | -
Glycerol kinase | ATP + Glycerol -> ADP + Glycerol 3-phosphate + H+ | cytosol | 2.7.1.30 | EcHS_A4157 | -
Glycerol-3-phosphatase | H2O + Glycerol 3-phosphate -> Phosphate + Glycerol | cytosol | 3.1.3.2, 3.1.3.21 | EcHS_A0880 | -
Aldehyde dehydrogenase (phenylacetaldehyde, NAD) | NAD+ + H2O + Phenylacetaldehyde <-> NADH + 2 H+ + Phenylacetic acid | cytosol | 1.2.1.39, 1.2.1.5 | EcHS_A1472 | -
Phenylacetate-CoA ligase | ATP + Phenylacetic acid + CoA -> Diphosphate + AMP + Phenylacetyl-CoA | cytosol | 6.2.1.30 | EcHS_A1485 | -
Ring 1,2-phenylacetyl-CoA epoxidase (NADPH) | NADPH + O2 + Phenylacetyl-CoA + H+ -> H2O + Ring 1,2-epoxyphenylacetyl-CoA + NADP+ | cytosol | - | EcHS_A1475 and EcHS_A1476 and EcHS_A1477 and EcHS_A1478 and EcHS_A1479 | -
Ring 1,2-epoxyphenylacetyl-CoA isomerase (oxepin-CoA forming) | Ring 1,2-epoxyphenylacetyl-CoA <-> 2-oxepin-2(3H)-ylideneacetyl-CoA | cytosol | - | EcHS_A1481 | -
Oxepin-CoA hydrolase/ 3-oxo-5,6-dehydrosuberyl-CoA semialdehyde dehydrogenase (NADP+) | 2 H2O + 2-oxepin-2(3H)-ylideneacetyl-CoA + NADP+ -> 2 H+ + NADPH + 3-oxo-5,6-dehydrosuberyl-CoA | cytosol | - | EcHS_A1474 | -
3-oxo-5,6-dehydrosuberyl-CoA thiolase | CoA + 3-oxo-5,6-dehydrosuberyl-CoA -> 2,3-dehydroadipyl-CoA + Acetyl-CoA | cytosol | 2.3.1.223 | EcHS_A1481 and EcHS_A1484 | -
2,3-dehydroadipyl-CoA hydratase | H2O + 2,3-dehydroadipyl-CoA <-> (3S)-3-Hydroxyadipyl-CoA | cytosol | 4.2.1.17 | EcHS_A1480 | -
3-hydroxyadipyl-CoA dehydrogenase (NAD+) | NAD+ + (3S)-3-Hydroxyadipyl-CoA <-> NADH + 3-Oxoadipyl-CoA + H+ | cytosol | 1.1.1.157, 1.1.1.35 | EcHS_A1482 | -
3-oxoadipyl-CoA thiolase | CoA + 3-Oxoadipyl-CoA -> Acetyl-CoA + Succinyl-CoA | cytosol | 2.3.1.16, 2.3.1.174 | EcHS_A1484 | -
Acetyl-CoA:acetoacetyl-CoA transferase | Acetoacetate + Acetyl-CoA -> Acetate + Acetoacetyl-CoA | cytosol | 2.8.3.8, 2.8.3.9 | EcHS_A2362 and EcHS_A2363 | -
Acetyl-CoA:butyrate-CoA transferase | Acetyl-CoA + Butyrate (n-C4:0) -> Acetate + Butanoyl-CoA | cytosol | 2.8.3.8 | EcHS_A2362 and EcHS_A2363 | -
Acetyl-CoA:hexanoate-CoA transferase | Acetyl-CoA + Hexanoate (n-C6:0) -> Hexanoyl-CoA (n-C6:0CoA) + Acetate | cytosol | 2.8.3.8 | EcHS_A2362 and EcHS_A2363 | -
Aldehyde dehydrogenase (propanal, NADP) | H2O + Propanal + NADP+ -> NADPH + Propionate (n-C3:0) + 2 H+ | cytosol | - | EcHS_A3793 | -
Aldehyde dehydrogenase (butanal, NAD) | NAD+ + Butanal + H2O -> Butyrate (n-C4:0) + NADH + 2 H+ | cytosol | - | - | -
Allantoate amidohydrolase | Allantoate + 2 H2O + 2 H+ -> (-)-Ureidoglycolate + 2 Ammonium + CO2 | cytosol | 3.5.3.9 | EcHS_A0590 | -
Ureidoglycolate dehydrogenase | NAD+ + (-)-Ureidoglycolate -> Oxalureate + NADH + H+ | cytosol | 1.1.1.154, 1.1.1.350 | EcHS_A0591 | -
Altronate hydrolase | D-Altronate -> H2O + 2-Dehydro-3-deoxy-D-gluconate | cytosol | 4.2.1.7 | EcHS_A3274 | -
2-dehydro-3-deoxygluconokinase | ATP + 2-Dehydro-3-deoxy-D-gluconate -> ADP + 2-Dehydro-3-deoxy-D-gluconate 6-phosphate + H+ | cytosol | 2.7.1.178, 2.7.1.45 | EcHS_A3729 | -
L-arabinose isomerase | L-Arabinose <-> L-Ribulose | cytosol | 5.3.1.4, 5.3.1.5 | EcHS_A0066 | -
L-ribulokinase (L-ribulose) | ATP + L-Ribulose -> ADP + H+ + L-Ribulose 5-phosphate | cytosol | 2.7.1.16 | EcHS_A0067 | -
L-ribulose-phosphate 4-epimerase | L-Ribulose 5-phosphate <-> D-Xylulose 5-phosphate | cytosol | 5.1.3.4 | EcHS_A4442 or EcHS_A3787 or EcHS_A0065 | -
L-ascorbate 6-phosphate lactonase | H2O + L-ascorbate-6-phosphate -> H+ + 3-keto-L-gulonate-6-phosphate | cytosol | 3.1.1, 3.1.1.- | EcHS_A4436 | -
3-keto-L-gulonate 6-phosphate decarboxylase | H+ + 3-keto-L-gulonate-6-phosphate -> CO2 + L-Xylulose 5-phosphate | cytosol | 4.1.1.85 | EcHS_A4440 or EcHS_A3785 | -
L-xylulose 5-phosphate 3-epimerase | L-Xylulose 5-phosphate -> L-Ribulose 5-phosphate | cytosol | 5.-.-.-, 5.1.3.22 | EcHS_A4441 | -
Cinnamate dioxygenase | H+ + NADH + trans-Cinnamate + O2 -> NAD+ + cis-3-(3-carboxyethenyl)-3,5-cyclohexadiene-1,2-diol | cytosol | 1.14.12.19 | EcHS_A2690 and EcHS_A2691 and EcHS_A2692 and EcHS_A2694 | -
2,3-dihydroxycinnamate dehydrogenase | NAD+ + cis-3-(3-carboxyethenyl)-3,5-cyclohexadiene-1,2-diol -> 2,3-dihydroxicinnamic acid + NADH + H+ | cytosol | 1.3.1.87 | EcHS_A2693 | -
Cytidine hydrolase | H2O + Cytidine -> D-Ribose + Cytosine | cytosol | 3.2.2.3, 3.2.2.8 | EcHS_A2298 or EcHS_A0696 or EcHS_A0032 | -
2,3-diaminopropionate amonnia lyase | H2O + 2,3-diaminopropionate -> 2 Ammonium + Pyruvate | cytosol | 4.3.1.15 | EcHS_A3031 | -
Diacetylchitobiose-6-phosphate hydrolase | H2O + diacetylchitobiose-6-phosphate -> N-Acetyl-D-glucosamine 6-phosphate + N-Acetyl-D-glucosamine | cytosol | - | EcHS_A1816 | -
Dihydropteridine reductase | 6,7-Dihydropteridine + 3 H+ + NADPH -> NADP+ + 5,6,7,8-tetrahydropteridine | cytosol | 1.5.1.34 | EcHS_A0625 | - Closed in the default model.
Dihydropteridine reductase (NADH) | 6,7-Dihydropteridine + NADH + 3 H+ -> NAD+ + 5,6,7,8-tetrahydropteridine | cytosol | 1.5.1.34 | EcHS_A0625 | - Closed in the default model.
2,5-diketo-D-gluconate reductase | NADPH + 2,5-diketo-D-gluconate + H+ -> 2-Dehydro-L-gulonate + NADP+ | cytosol | - | EcHS_A0211 or EcHS_A3190 | -
2-Dehydro-L-gulonate reductase to gluconate (NADH) | 2-Dehydro-L-gulonate + NADH + H+ -> NAD+ + D-Gluconate | cytosol | - | EcHS_A3754 | -
5-dehydro-D-gluconate reductase | NADPH + 5-Dehydro-D-gluconate + H+ <-> NADP+ + D-Gluconate | cytosol | 1.1.1, 1.1.1.69 | EcHS_A4522 | -
Gluconokinase | ATP + D-Gluconate -> ADP + 6-Phospho-D-gluconate + H+ | cytosol | 2.7.1.12 | EcHS_A4524 or EcHS_A3636 | -
2-Dehydro-L-gulonate reductase to gluconate (NADPH) | NADPH + 2-Dehydro-L-gulonate + H+ -> NADP+ + D-Gluconate | cytosol | - | EcHS_A3754 | -
2-dehydro-L-gulonate reductase (NADH) | 2-Dehydro-L-gulonate + NADH + H+ -> NAD+ + L-Idonate | cytosol | - | EcHS_A3754 | -
L-idonate 5-dehydrogenase | NADH + 5-Dehydro-D-gluconate + H+ <-> NAD+ + L-Idonate | cytosol | 1.1.1.264, 1.1.1.366 | EcHS_A4523 | -
2-dehydro-L-gulonate reductase (NADPH) | NADPH + 2-Dehydro-L-gulonate + H+ -> L-Idonate + NADP+ | cytosol | - | EcHS_A3754 | -
2,5-diketo-D-gluconate reductase (NADH) | 2,5-diketo-D-gluconate + NADH + H+ -> NAD+ + 5-Dehydro-D-gluconate | cytosol | - | EcHS_A3754 | -
L-indonate 5-dehydrogenase (NADP) | NADPH + 5-Dehydro-D-gluconate + H+ -> L-Idonate + NADP+ | cytosol | 1.1.1.264 | EcHS_A4523 | -
2,5-diketo-D-gluconate reductase (NADPH) | NADPH + 2,5-diketo-D-gluconate + H+ -> NADP+ + 5-Dehydro-D-gluconate | cytosol | 1.1.1, 1.1.1.215 | EcHS_A3754 | -
2,3 dioxo-L-gulonate reductase | NADH + 2,3-Dioxo-L-gulonate + H+ -> NAD+ + 3-Dehydro-L-gulonate | cytosol | 1.1.1.130 | EcHS_A3779 | -
3-keto-L-gulonate kinase | ATP + 3-Dehydro-L-gulonate -> ADP + H+ + 3-keto-L-gulonate-6-phosphate | cytosol | 2.7.1.53 | EcHS_A3784 | -
D(-)-tartrate dehydratase | D-tartrate -> H2O + Oxaloacetate | cytosol | 4.2.1.81 | EcHS_A1687 | -
L-fucose isomerase | L-Fucose <-> L-fuculose | cytosol | 5.3.1.3 | EcHS_A2946 | -
L-fuculokinase | L-fuculose + ATP -> L-Fuculose 1-phosphate + ADP + H+ | cytosol | 2.7.1.51 | EcHS_A2947 | -
Fructose-1-phosphate kinase | D-Fructose 1-phosphate + ATP -> D-Fructose 1,6-bisphosphate + H+ + ADP | cytosol | 2.7.1.56 | EcHS_A2305 | -
Fructoselysine 3-epimerase | psicoselysine <-> fructoselysine | cytosol | - | EcHS_A3568 | -
Fructoselysine Kinase | ATP + fructoselysine -> ADP + fructoselysine Phosphate + H+ | cytosol | - | EcHS_A3569 | -
Glycerol-2-phosphate phosphatase | H2O + Glycerol 2-phosphate -> Glycerol + Phosphate | cytosol | 3.1.3.19 | EcHS_A2685 | -
Glycerol 2-phosphate phosphatase (periplasmic) | Glycerol 2-phosphate + H2O -> Phosphate + Glycerol | periplasm | 3.1.3.19 | aphA | -
Galactarate dehydratase | D-Galactarate -> H2O + 5-Dehydro-4-deoxy-D-glucarate | cytosol | 4.2.1.42 | EcHS_A3318 | -
5-dehydro-4-deoxyglucarate aldolase | 5-Dehydro-4-deoxy-D-glucarate -> Pyruvate + 2-Hydroxy-3-oxopropanoate | cytosol | 4.1.2.20 | EcHS_A3315 | -
Hydroxypyruvate isomerase | Hydroxypyruvate <-> 2-Hydroxy-3-oxopropanoate | cytosol | 5.3.1.22 | EcHS_A0582 | -
Tartronate semialdehyde reductase | NADH + 2-Hydroxy-3-oxopropanoate + H+ <-> NAD+ + (R)-Glycerate | cytosol | 1.1.1, 1.1.1.60 | EcHS_A0583 or EcHS_A3314 | -
L-galactonate oxidoreductase | L-Galactonate + NAD+ -> D-Tagaturonate + NADH + H+ | cytosol | 1.1.1. | EcHS_A4590 | -
Glucuronate isomerase (D-galacturonate) | D-Galacturonate <-> D-Tagaturonate | cytosol | 5.3.1.12 | EcHS_A3275 | -
Tagaturonate reductase | D-Altronate + NAD+ <-> D-Tagaturonate + NADH + H+ | cytosol | 1.1.1.58 | EcHS_A1603 | -
Galactonate dehydratase | D-Galactonate -> H2O + 2-Dehydro-3-deoxy-D-galactonate | cytosol | 4.2.1.140, 4.2.1.6 | EcHS_A3904 | -
2-dehydro-3-deoxygalactonokinase | ATP + 2-Dehydro-3-deoxy-D-galactonate -> ADP + H+ + 2-Dehydro-3-deoxy-D-galactonate 6-phosphate | cytosol | 2.7.1.178, 2.7.1.58 | EcHS_A3906 | -
Aldose-1-epimerase | beta D-Galactose -> D-Galactose | periplasm | 5.1.3.3 | EcHS_A0810 | -
A-galactosidase (melibiose) | Melibiose + H2O -> D-Glucose + D-Galactose | cytosol | 3.2.1.22 | EcHS_A4360 | -
Galactokinase | D-Galactose + ATP <-> ADP + alpha-D-Galactose 1-phosphate + H+ | cytosol | 2.7.1.6 | EcHS_A0811 | -
Glucarate dehydratase | D-Glucarate -> H2O + 5-Dehydro-4-deoxy-D-glucarate | cytosol | 4.2.1.40 | EcHS_A2932 or EcHS_A2931 | -
Galactitol-1-phosphate dehydrogenase | NAD+ + Galactitol 1-phosphate <-> NADH + D-Tagatose 6-phosphate + H+ | cytosol | 1.1.1.251, 1.1.1. | EcHS_A2227 | -
Phosphofructokinase | ATP + D-Tagatose 6-phosphate -> D-Tagatose 1,6-biphosphate + H+ + ADP | cytosol | 2.7.1.11, 2.7.1.144, 2.7.1.56 | EcHS_A4146 | -
Glucuronate isomerase (D-glucuronate) | D-Glucuronate <-> D-Fructuronate | cytosol | 5.3.1.12 | EcHS_A3275 | -
Mannonate oxidoreductase | NAD+ + D-Mannonate <-> NADH + D-Fructuronate + H+ | cytosol | 1.1.1.57 | EcHS_A4549 | -
Hydroxypyruvate reductase (NADH) | NADH + Hydroxypyruvate + H+ -> NAD+ + (R)-Glycerate | cytosol | 1.1.1.26, 1.1.1.29, 1.1.1.81 | EcHS_A1151 or EcHS_A3754 | -
Hydroxypyruvate reductase (NADPH) | NADPH + Hydroxypyruvate + H+ -> (R)-Glycerate + NADP+ | cytosol | 1.1.1, 1.1.1.79, 1.1.1.81 | EcHS_A1151 or EcHS_A3754 | -
B-galactosidase | H2O + Lactose -> D-Galactose + D-Glucose | cytosol | 3.2.1.108, 3.2.1.23 | EcHS_A0408 | -
B-galactosidase | H2O + Lactose -> D-Glucose + D-Galactose | periplasm | 3.2.1.108, 3.2.1.23 | EcHS_A2267 | -
Lyxose isomerase | L-Lyxose -> L-Xylulose | cytosol | 5.3.1.- | EcHS_A4132 | -
L-xylulokinase | ATP + L-Xylulose -> ADP + L-Xylulose 5-phosphate + H+ | cytosol | 2.7.1.53 | EcHS_A0067 or EcHS_A3784 | -
Malate decarboxylating oxidoreductase (decarboxylating) | NAD+ + D-Malate -> Pyruvate + NADH + CO2 | cytosol | 1.1.1.83 | EcHS_A1888 | -
2-O-alpha-mannosyl-6-phosphate-D-glycerate hydrolase | 2(alpha-D-Mannosyl-6-phosphate)-D-glycerate + H2O -> (R)-Glycerate + D-Mannose 6-phosphate | cytosol | 3.2.1.170 | mngB | -
Mannose 6-phosphate phosphatase | D-Mannose 6-phosphate + H2O -> D-Mannose + Phosphate | cytosol | - | EcHS_A0880 | -
Hexokinase (D-mannose:ATP) | ATP + D-Mannose -> ADP + D-Mannose 6-phosphate + H+ | cytosol | 2.7.1.1, 2.7.1.7 | - | -
Phosphomannomutase | D-Mannose 1-phosphate <-> D-Mannose 6-phosphate | cytosol | 5.4.2.8 | EcHS_A2172 | -
D-mannonate hydrolyase | D-Mannonate -> H2O + 2-Dehydro-3-deoxy-D-gluconate | cytosol | 4.2.1.8 | EcHS_A4548 | -
2-Oxobutanoate formate lyase | 2-Oxobutanoate + CoA -> Formate + Propanoyl-CoA | cytosol | 2.3.1, 2.3.1.54 | ((EcHS_A1008 and EcHS_A3302) and EcHS_A2736) or (EcHS_A1008 and EcHS_A3302) or (EcHS_A1008 and EcHS_A3302) | -
Formyl-CoA Transferase | Formyl-CoA + Oxalate <-> Oxalyl-CoA + Formate | cytosol | 2.8.3.16 | EcHS_A2511 | -
Oxalyl-CoA decarboxylase | Oxalyl-CoA + H+ -> CO2 + Formyl-CoA | cytosol | 4.1.1.8 | EcHS_A2510 | -
Phosphoglycolate phosphatase | H2O + 2-Phosphoglycolate -> Phosphate + Glycolate | cytosol | 3.1.3.18 | EcHS_A3581 | -
Glycolate oxidase | Glycolate + Ubiquinone-8 -> Glyoxylate + Ubiquinol-8 | cytosol | - | EcHS_A3152 and EcHS_A3150 and EcHS_A3151 | -
Glycolate oxidase | Glycolate + Menaquinone 8 -> Menaquinol 8 + Glyoxylate | cytosol | - | EcHS_A3152 and EcHS_A3150 and EcHS_A3151 | -
Glycolate oxidase | Glycolate + 2-Demethylmenaquinone 8 -> Glyoxylate + 2-Demethylmenaquinol 8 | cytosol | - | EcHS_A3152 and EcHS_A3150 and EcHS_A3151 | -
Phytase (periplasm) | 6 H2O + myo-Inositol hexakisphosphate -> 6 Phosphate + myo-Inositol | periplasm | - | EcHS_A1089 | -
Phosphopentomutase 2 (deoxyribose) | 2-Deoxy-D-ribose 1-phosphate <-> 2-Deoxy-D-ribose 5-phosphate | cytosol | 5.4.2.7 | EcHS_A4618 | -
Deoxyribose-phosphate aldolase | 2-Deoxy-D-ribose 5-phosphate -> Acetaldehyde + Glyceraldehyde 3-phosphate | cytosol | 4.1.2.4 | EcHS_A4616 | -
Phenylpropanoate Dioxygenase | Phenylpropanoate + NADH + H+ + O2 -> NAD+ + cis-3-(3-carboxyethyl)-3,5-cyclohexadiene-1,2-diol | cytosol | 1.14.12.19 | EcHS_A2690 and EcHS_A2691 and EcHS_A2692 and EcHS_A2694 | -
2,3-dihydroxyphenylpropionate dehydrogenase | NAD+ + cis-3-(3-carboxyethyl)-3,5-cyclohexadiene-1,2-diol -> NADH + 3-(2,3-Dihydroxyphenyl)propanoate + H+ | cytosol | 1.3.1.87 | EcHS_A2693 | -
Ribose 1-phosphokinase | ATP + alpha-D-Ribose 1-phosphate -> ADP + H+ + D-Ribose 1,5-bisphosphate | cytosol | - | - | -
Ribose-1,5-bisphosphokinase | ATP + D-Ribose 1,5-bisphosphate -> 5-Phospho-alpha-D-ribose 1-diphosphate + ADP | cytosol | 2.7.4.23 | EcHS_A4335 | -
Ribose 5-phosphate phosphatase | alpha-D-Ribose 5-phosphate + H2O -> D-Ribose + Phosphate | periplasm | - | aphA | -
L-rhamnose isomerase | L-Rhamnose <-> L-Rhamnulose | cytosol | 5.3.1.14 | EcHS_A4132 | -
Rhamnulokinase | ATP + L-Rhamnulose -> ADP + H+ + L-Rhamnulose 1-phosphate | cytosol | 2.7.1.5 | EcHS_A4133 | -
L(+)-tartrate dehydratase | L-tartrate -> H2O + Oxaloacetate | cytosol | 4.2.1.32 | EcHS_A3241 and EcHS_A3242 | -
Taurine dioxygenase | O2 + Taurine + 2-Oxoglutarate -> H+ + Succinate + Aminoacetaldehyde + CO2 + Sulfite | cytosol | 1.14.11.17 | EcHS_A0432 | -
Alpha,alpha-trehalase (periplasm) | H2O + Trehalose -> 2 D-Glucose | periplasm | 3.2.1.28 | EcHS_A1301 | -
UDP-N-acetyl-D-galactosamine pyrophosphohydrolase (periplasm) | H2O + UDP-N-acetyl-D-galactosamine -> 2 H+ + N-Acetyl-D-galactosamine 1-phosphate + UMP | periplasm | 3.6.1.45 | EcHS_A0557 | -
N-acetyl-D-galactosamine 1-phosphatase (periplasm) | H2O + N-Acetyl-D-galactosamine 1-phosphate -> Phosphate + N-Acetyl-D-galactosamine | periplasm | 3.1.3.10 | - | -
UDP-N-acetyl-D-glucosamine pyrophosphohydrolase (periplasm) | H2O + UDP-N-acetyl-D-glucosamine -> N-Acetyl-D-glucosamine 1-phosphate + 2 H+ + UMP | periplasm | 3.6.1.45 | EcHS_A0557 | -
N-acetyl-D-glucosamine 1-phosphatase (periplasm) | N-Acetyl-D-glucosamine 1-phosphate + H2O -> Phosphate + N-Acetyl-D-glucosamine | periplasm | 3.1.3.10 | - | -
UDPgalactose pyrophosphohydrolase | H2O + UDPgalactose -> 2 H+ + UMP + alpha-D-Galactose 1-phosphate | periplasm | 3.6.1.45 | EcHS_A0557 | -
D-galactose 1-phosphatase | alpha-D-Galactose 1-phosphate + H2O -> Phosphate + D-Galactose | periplasm | 3.1.3.94 | EcHS_A1115 | -
UDPglucose pyrophosphohydrolase | UDPglucose + H2O -> 2 H+ + D-Glucose 1-phosphate + UMP | periplasm | 3.6.1.45, 3.6.1.8, 3.6.1.9 | EcHS_A0557 | -
UDP-D-glucuronate pyrophosphohydrolase (periplasm) | H2O + UDP-D-glucuronate -> 2 H+ + UMP + D-Glucuronate 1-phosphate | periplasm | - | EcHS_A0557 | -
Glucuronate 1-phosphate phosphatase (periplasm) | H2O + D-Glucuronate 1-phosphate -> D-Glucuronate + Phosphate | periplasm | - | - | -
Uridine hydrolase | H2O + Uridine -> D-Ribose + Uracil | cytosol | 3.2.2.3 | EcHS_A2298 or EcHS_A0696 or EcHS_A0032 | -
Xylose isomerase | D-Xylose <-> D-Xylulose | cytosol | 5.3.1.5 | EcHS_A3768 | -
Xylulokinase | ATP + D-Xylulose -> ADP + H+ + D-Xylulose 5-phosphate | cytosol | 2.7.1.17 | EcHS_A0067 or EcHS_A3767 | -
D Tagatose 1 phosphate kinase | D-Tagatose-1-phosphate + ATP -> D-Tagatose 1,6-biphosphate + ADP + H+ | cytosol | - | EcHS_A1804 | -
Chitobiose-6-phosphate hydrolase | H2O + chitobiose-6-phosphate -> N-Acetyl-D-glucosamine 6-phosphate + N-Acetyl-D-glucosamine | cytosol | - | EcHS_A1816 | - Closed in the default model.
2hh24dd hydratase | H2O + 2-Hydroxyhepta-2-4-dienedioate -> 2,4-Dihydroxyhept-2-enedioate | cytosol | - | EcHS_A4580 | -
HPAH | H2O + 2-Hydroxyhepta-2-4-dienedioate <-> 2,4-Dihydroxyhept-2-enedioate | cytosol | - | EcHS_A4580 | -
Salicin hydrolase | Salicin + H2O -> 2 Hydroxymethyl phenol + D-Glucose | cytosol | 3.2.1.21 | EcHS_A1615 | -
Cellobiose hydrolase | Cellobiose 6 phosphate -> D-Glucose + D-Glucose 6-phosphate | cytosol | 3.2.1.86 | EcHS_A1615 | -
Cellobiose hydrolase | Cellobiose -> 2 D-Glucose | cytosol | 3.2.1.21, 3.2.1.74 | EcHS_A1615 | -
L-fucose isomerase | D-Arabinose <-> D-Ribulose | cytosol | 5.3.1.3 | EcHS_A2946 | -
Galactosamine-6-phosphate isomerase | N Acetyl D galactosamine 6 phosphate -> D-Tagatose 6-phosphate | cytosol | - | EcHS_A3333 | -
Gamma-glutamyl-gamma aminobutyric acid dehydrogenase | gamma-glutamyl-gamma-butyraldehyde + H2O + NADP+ <-> gamma-glutamyl-gamma aminobutyric acid + 2 H+ + NADPH | cytosol | 1.2.1.- | EcHS_A1415 | -
Gamma-glutamyl-gamma-aminobutyric acid hydrolase | H2O + gamma-glutamyl-gamma aminobutyric acid -> 4-Aminobutanoate + L-Glutamate | cytosol | 3.5.1.94 | EcHS_A1413 | -
Gamma glutamyl putrescine synthase | ATP + Putrescine + L-Glutamate -> Phosphate + gamma-glutamyl-putrescine + ADP + H+ | cytosol | 6.3.1.11 | EcHS_A1412 | -
Gamma glutamyl putrescine oxidase | O2 + gamma-glutamyl-putrescine + H2O -> Hydrogen peroxide + Ammonium + gamma-glutamyl-gamma-butyraldehyde | cytosol | - | EcHS_A1416 | -

Genes: EcHS_A3754, EcHS_A0411, EcHS_A3784, EcHS_A1484, EcHS_A4522, EcHS_A3390, EcHS_A2844, EcHS_A2027, EcHS_A3774, EcHS_A3060, EcHS_A2362, EcHS_A2363, EcHS_A4314, EcHS_A2564, EcHS_A3413, EcHS_A0032, EcHS_A0721, EcHS_A0421, EcHS_A1472, EcHS_A1415, EcHS_A3793, EcHS_A0590, EcHS_A3274, EcHS_A3614, EcHS_A3411, EcHS_A3410, EcHS_A0066, EcHS_A4436, EcHS_A2690, EcHS_A2691, EcHS_A2692, EcHS_A2694, EcHS_A2298, EcHS_A0696, EcHS_A3031, EcHS_A1816, EcHS_A3906, EcHS_A3729, EcHS_A3905, EcHS_A1480, EcHS_A1304, EcHS_A1303, EcHS_A1302, EcHS_A2550, EcHS_A2551, EcHS_A2693, EcHS_A0412, EcHS_A0625, EcHS_A0211, EcHS_A3190, EcHS_A3779, EcHS_A4616, EcHS_A1687, EcHS_A0880, EcHS_A2946, EcHS_A2947, EcHS_A2876, EcHS_A2944, EcHS_A2511, EcHS_A2305, EcHS_A3567, EcHS_A3568, EcHS_A3569, EcHS_A2685, aphA, EcHS_A3820, EcHS_A0722, EcHS_A1115, EcHS_A3318, EcHS_A4590, EcHS_A3904, EcHS_A0811, EcHS_A0810, EcHS_A4360, EcHS_A1413, EcHS_A1416, EcHS_A1412, EcHS_A0535, EcHS_A3315, EcHS_A2932, EcHS_A2931, EcHS_A2227, EcHS_A4180, EcHS_A3152, EcHS_A3150, EcHS_A3151, EcHS_A4157, EcHS_A4524, EcHS_A3636, EcHS_A3275, EcHS_A1482, EcHS_A0462, EcHS_A0413, EcHS_A0416, EcHS_A0582, EcHS_A1151, EcHS_A4523, EcHS_A4440, EcHS_A3785, EcHS_A0408, EcHS_A2267, EcHS_A1498, EcHS_A2943, EcHS_A4132, EcHS_A3807, EcHS_A1888, EcHS_A1688, EcHS_A4549, mngB, EcHS_A0399, EcHS_A0397, EcHS_A0398, EcHS_A0122, EcHS_A0473, EcHS_A3615, EcHS_A3077, EcHS_A3075, EcHS_A4548, EcHS_A1008, EcHS_A3302, EcHS_A2736, EcHS_A0414, EcHS_A2510, EcHS_A1474, EcHS_A1481, EcHS_A1475, EcHS_A1476, EcHS_A1477, EcHS_A1478, EcHS_A1479, EcHS_A1485, EcHS_A4146, EcHS_A3581, EcHS_A2826, EcHS_A0735, EcHS_A1089, EcHS_A2172, EcHS_A3303, EcHS_A3078, EcHS_A3575, EcHS_A4618, EcHS_A2447, EcHS_A4335, EcHS_A3968, EcHS_A0067, EcHS_A4442, EcHS_A3787, EcHS_A0065, EcHS_A4133, EcHS_A4130, EcHS_A2841, EcHS_A1603, EcHS_A3241, EcHS_A3242, EcHS_A0432, EcHS_A3322, EcHS_A3329, EcHS_A2231, EcHS_A2232, EcHS_A4493, EcHS_A1994, EcHS_A1993, EcHS_A3722, EcHS_A1301, EcHS_A0583, EcHS_A3314, EcHS_A0557, EcHS_A0813, EcHS_A0812, EcHS_A0591, EcHS_A4441, EcHS_A3768, EcHS_A3767, EcHS_A1804, EcHS_A4580, EcHS_A1615, EcHS_A3333

Subsystem: Alternate Carbon Metabolism